One subsystem of AGORA2 Escherichia coli KTE2, a genome-scale metabolic model of Escherichia coli KTE2, version 2.01: 13 reactions and 20 genes.

- L-alanine ⇌ D-alanine in the cytosol. Alanine Racemase (EC 5.1.1.1), encoded by 1169324.3.236.peg or 1169324.3.1360.peg.
- 2 D-alanine + ATP → ADP + D-Alanyl-D-alanine + proton + hydrogenphosphate in the cytosol. D-alanine--D-alanine ligase (EC 6.3.2.4), no gene assigned.
- D-alanine + Flavin adenine dinucleotide oxidized + Water → Flavin adenine dinucleotide reduced + Ammonium + Pyruvate in the cytosol. D-Amino acid dehydrogenase (EC 1.4.99.1), encoded by WP_001266908.1 or WCA_RS14390.
- N-acetyl-L-aspartate(2-) + Water → Acetate + L-aspartate in the cytosol. N-Acetyl-L-Aspartate Amidohydrolase (EC 3.5.1.15), encoded by WCA_RS07875.
- L-aspartate + ATP + L-citrulline → AMP + N(omega)-(L-Arginino)succinate + proton + Diphosphate in the cytosol. Argininosuccinate Synthase (EC 6.3.4.5), encoded by 1169324.3.4314_23.peg.
- N(omega)-(L-Arginino)succinate ⇌ L-arginine + Fumarate in the cytosol. Argininosuccinate Lyase (EC 4.3.2.1), encoded by 1169324.3.2194_25.peg or 1169324.3.5153_26.peg.
- L-aspartate + ATP + L-glutamine + Water → AMP + L-asparagine + L-glutamate + proton + Diphosphate in the cytosol. Asparagine Synthase (Glutamine-Hydrolysing) (EC 6.3.5.4), encoded by 1169324.3.1610_11.peg.
- L-aspartate + ATP + Ammonium ⇌ ADP + L-asparagine + proton + hydrogenphosphate in the cytosol. L Aspartate ammonia ligase ADP forming, encoded by WCA_RS01350.
- L-asparagine + Water → L-aspartate + Ammonium in the cytosol. L-Asparagine Amidohydrolase / Cyanoamino Acid Metabolism / Nitrogen Metabolism Ec:3.5.1.1 Ec:3.5.1.38, encoded by 1169324.3.2732_16.peg or 1169324.3.3996_15.peg.
- L-aspartate + ATP + Ammonium → AMP + L-asparagine + proton + Diphosphate in the cytosol. asparagine synthetase (EC 6.3.1.1), encoded by 1169324.3.4938.peg.
- L-aspartate → Fumarate + Ammonium in the cytosol. L-aspartase (EC 4.3.1.1), encoded by WP_000069437.1 or WCA_RS19190.
- 2-Oxoglutarate + L-aspartate ⇌ L-glutamate + Oxaloacetate in the cytosol. Aspartate Transaminase (EC 2.6.1.1), encoded by 1169324.3.1930.peg or 1169324.3.2362.peg or 1169324.3.3671.peg.
- threo-3-Hydroxy-L-aspartate ⇌ Ammonium + Oxaloacetate in the cytosol. threo-3-hydroxy-L-aspartate ammonia-lyase, encoded by WCA_RS12930 or WP_000695027.1.

Subsystem: Alanine and aspartate metabolism